Pathway: Metabolic pathways - Nilaparvata lugens (brown planthopper) (part 4 of 9)
KEGG pathway nlu01100
Organism: Nilaparvata lugens (brown planthopper) (Eukaryotes > Animals > Insects > other Insecta)
Derived from the reference map by orthology, which does not show that the pathway is active here.

## Lysine degradation, lysine => saccharopine => acetoacetyl-CoA (module M00032, partly present)
3) L-2-Aminoadipate 6-semialdehyde <=> L-2-Aminoadipate. L-2-Aminoadipate 6-semialdehyde + NAD+ + H2O <=> L-2-Aminoadipate + NADH + H+ (R03102, EC 1.2.1.31). Catalysed by aldehyde dehydrogenase family 7 member A1: Aldh7A1 (111050583). Alternatively: L-2-Aminoadipate 6-semialdehyde + NADP+ + H2O <=> L-2-Aminoadipate + NADPH + H+ (R03103, EC 1.2.1.31). Catalysed by aldehyde dehydrogenase family 7 member A1: Aldh7A1.
4) L-2-Aminoadipate <=> 2-Oxoadipate. Reaction R01939. No gene is listed for this step.
5) 2-Oxoadipate + Enzyme N6-(lipoyl)lysine => [Dihydrolipoyllysine-residue succinyltransferase] S-glutaryldihydrolipoyllysine. 2-Oxoadipate + Enzyme N6-(lipoyl)lysine <=> [Dihydrolipoyllysine-residue succinyltransferase] S-glutaryldihydrolipoyllysine + CO2 (R01940, EC 1.2.4.-). Catalysed by 2-oxoadipate dehydrogenase E1 component: 111045294. Alternatively: 2-Oxoadipate + Thiamin diphosphate <=> 4-Carboxy-1-hydroxybutyryl-ThPP + CO2 (R13166, EC 1.2.4.-). Catalysed by 2-oxoadipate dehydrogenase E1 component: 111045294. Then: 4-Carboxy-1-hydroxybutyryl-ThPP + Enzyme N6-(lipoyl)lysine <=> [Dihydrolipoyllysine-residue succinyltransferase] S-glutaryldihydrolipoyllysine + Thiamin diphosphate (R13167, EC 1.2.4.-). Catalysed by 2-oxoadipate dehydrogenase E1 component: 111045294.
6) [Dihydrolipoyllysine-residue succinyltransferase] S-glutaryldihydrolipoyllysine => Glutaryl-CoA. Glutaryl-CoA + Enzyme N6-(dihydrolipoyl)lysine <=> CoA + [Dihydrolipoyllysine-residue succinyltransferase] S-glutaryldihydrolipoyllysine (R02571, EC 2.3.1.61). Catalysed by 2-oxoglutarate dehydrogenase E2 component (dihydrolipoamide succinyltransferase): 111049584.
  Alternative to steps 5-6: 2-Oxoadipate <=> Glutaryl-CoA. 2-Oxoadipate + CoA + NAD+ <=> Glutaryl-CoA + CO2 + NADH + H+ (R01933, EC 1.2.1.-). Catalysed by dihydrolipoyl dehydrogenase: 111059050; 2-oxoglutarate dehydrogenase E2 component (dihydrolipoamide succinyltransferase): 111049584; 2-oxoadipate dehydrogenase E1 component: 111045294.
7) New starting compound: Enzyme N6-(dihydrolipoyl)lysine <=> Enzyme N6-(lipoyl)lysine. Reaction R07618 (111059050), as in step 6 of module M00009.
8) From the product of step 6: Glutaryl-CoA <=> Crotonoyl-CoA. Glutaryl-CoA + Electron-transferring flavoprotein <=> Crotonoyl-CoA + Reduced electron-transferring flavoprotein + CO2 (R02488, EC 1.3.8.6). Catalysed by glutaryl-CoA dehydrogenase: 111058895.
9) Crotonoyl-CoA <=> (S)-3-Hydroxybutanoyl-CoA. Reaction R03026 (111059501, 111060500, 111060505, 120355144, 120356729, Mtpalpha), as in step 26 of module M00087.
10) (S)-3-Hydroxybutanoyl-CoA <=> Acetoacetyl-CoA. Reaction R01975 (111051364), as in step 27 of module M00087.

## Leucine degradation, leucine => acetoacetate + acetyl-CoA (module M00036, partly present)
1) L-Leucine <=> 4-Methyl-2-oxopentanoate. L-Leucine + 2-Oxoglutarate <=> 4-Methyl-2-oxopentanoate + L-Glutamate (R01090, EC 2.6.1.42). Catalysed by branched-chain amino acid aminotransferase: Bcat (111051185).
2) 4-Methyl-2-oxopentanoate + Enzyme N6-(lipoyl)lysine => [Dihydrolipoyllysine-residue (2-methylpropanoyl)transferase] S-(3-methylbutanoyl)dihydrolipoyllysine. 4-Methyl-2-oxopentanoate + Thiamin diphosphate <=> 3-Methyl-1-hydroxybutyl-ThPP + CO2 (R07601, EC 1.2.4.4). Catalysed by 2-oxoisovalerate dehydrogenase E1 component subunit beta: BckdhB (111055410), 120351021, 120353873, 120353875, 120355797. Then: 3-Methyl-1-hydroxybutyl-ThPP + Enzyme N6-(lipoyl)lysine <=> [Dihydrolipoyllysine-residue (2-methylpropanoyl)transferase] S-(3-methylbutanoyl)dihydrolipoyllysine + Thiamin diphosphate (R07602, EC 1.2.4.4). Catalysed by 2-oxoisovalerate dehydrogenase E1 component subunit beta: BckdhB, 120351021, 120353873, 120353875, 120355797.
3) [Dihydrolipoyllysine-residue (2-methylpropanoyl)transferase] S-(3-methylbutanoyl)dihydrolipoyllysine <=> 3-Methylbutanoyl-CoA + Enzyme N6-(dihydrolipoyl)lysine. 3-Methylbutanoyl-CoA + Enzyme N6-(dihydrolipoyl)lysine <=> CoA + [Dihydrolipoyllysine-residue (2-methylpropanoyl)transferase] S-(3-methylbutanoyl)dihydrolipoyllysine (R04097, EC 2.3.1.168). Catalysed by 2-oxoisovalerate dehydrogenase E2 component (dihydrolipoyl transacylase): 111054266, 111054267.
4) Enzyme N6-(dihydrolipoyl)lysine <=> Enzyme N6-(lipoyl)lysine. Reaction R07618 (111059050), as in step 6 of module M00009.
5) From the product of step 3: 3-Methylbutanoyl-CoA <=> 3-Methylcrotonyl-CoA. 3-Methylbutanoyl-CoA + FAD <=> 3-Methylcrotonyl-CoA + FADH2 (R04095, EC 1.3.8.4, 1.3.8.7). Catalysed by acyl-CoA dehydrogenase: Mcad; isovaleryl-CoA dehydrogenase: 111047805, 111053187.
6) 3-Methylcrotonyl-CoA <=> 3-Methylglutaconyl-CoA. ATP + 3-Methylcrotonyl-CoA + HCO3- <=> ADP + Orthophosphate + 3-Methylglutaconyl-CoA (R04138, EC 6.4.1.4). Catalysed by 3-methylcrotonyl-CoA carboxylase alpha subunit: Mccc1 (111043408); 3-methylcrotonyl-CoA carboxylase beta subunit: Mccc2 (111057478).
7) 3-Methylglutaconyl-CoA <=> (S)-3-Hydroxy-3-methylglutaryl-CoA. (S)-3-Hydroxy-3-methylglutaryl-CoA <=> 3-Methylglutaconyl-CoA + H2O (R02085, EC 4.2.1.18). Catalysed by methylglutaconyl-CoA hydratase: 111059622.
8) (S)-3-Hydroxy-3-methylglutaryl-CoA <=> Acetoacetate. (S)-3-Hydroxy-3-methylglutaryl-CoA <=> Acetyl-CoA + Acetoacetate (R01360, EC 4.1.3.4). Catalysed by hydroxymethylglutaryl-CoA lyase: 111044616.

## GPI-anchor biosynthesis, core oligosaccharide (module M00065, partly present)
1) 1-Phosphatidyl-D-myo-inositol <=> (GlcNAc)1 (Ino-P)1. UDP-N-acetyl-D-glucosamine + 1-Phosphatidyl-D-myo-inositol <=> UDP + G00143 (R05916, EC 2.4.1.198). Catalysed by phosphatidylinositol N-acetylglucosaminyltransferase subunit A: PIG-A (111050051), 120348791; phosphatidylinositol N-acetylglucosaminyltransferase subunit C: PIG-C (111052826); phosphatidylinositol N-acetylglucosaminyltransferase subunit Q: PIG-Q (111053596).
2) (GlcNAc)1 (Ino-P)1 <=> (GlcN)1 (Ino-P)1. G00143 + H2O <=> G00144 + Acetate (R05917, EC 3.5.1.89). Catalysed by N-acetylglucosaminylphosphatidylinositol deacetylase: PIG-L (111043804).
3) (GlcN)1 (Ino-P)1 <=> (GlcN)1 (Ino(acyl)-P)1. G00144 + Palmitoyl-CoA <=> G00145 + CoA (R05918, EC 2.3.-.-). Catalysed by glucosaminylphosphatidylinositol acyltransferase: PIG-Wa (111043618).
4) (GlcN)1 (Ino(acyl)-P)1 <=> (GlcN)1 (Ino(acyl)-P)1 (Man)1. Dolichyl phosphate D-mannose + G00145 <=> Dolichyl phosphate + G00146 (R05919, EC 2.4.1.-). Catalysed by GPI mannosyltransferase 1 subunit X: 111050570, 120353377, 120356290.
5) (GlcN)1 (Ino(acyl)-P)1 (Man)1 <=> (GlcN)1 (Ino(acyl)-P)1 (Man)2. G00146 + Dolichyl phosphate D-mannose <=> G13128 + Dolichyl phosphate (R12350, EC 2.4.1.-). Catalysed by GPI mannosyltransferase 2: PIG-V (111063083).
6) (GlcN)1 (Ino(acyl)-P)1 (Man)2 <=> (GlcN)1 (Ino(acyl)-P)1 (Man)2 (EtN)1 (P)1. G13128 + Phosphatidylethanolamine <=> G00148 + 1,2-Diacyl-sn-glycerol (R12351, EC 2.7.-.-). Catalysed by GPI ethanolamine phosphate transferase 1: PIG-N (111048143).
7) (GlcN)1 (Ino(acyl)-P)1 (Man)2 (EtN)1 (P)1 <=> (GlcN)1 (Ino(acyl)-P)1 (Man)3 (EtN)1 (P)1. Dolichyl phosphate D-mannose + G00148 <=> Dolichyl phosphate + G00149 (R05922, EC 2.4.1.-). Catalysed by GPI mannosyltransferase 3: PIG-B (111044075).
8) (GlcN)1 (Ino(acyl)-P)1 (Man)3 (EtN)1 (P)1 <=> (GlcN)1 (Ino(acyl)-P)1 (Man)3 (EtN)2 (P)2. Phosphatidylethanolamine + G00149 <=> 1,2-Diacyl-sn-glycerol + G13044 (R08107, EC 2.7.-.-). Catalysed by GPI ethanolamine phosphate transferase 2/3 subunit F: PIG-F (111050098); GPI ethanolamine phosphate transferase 3 subunit O: PIG-O (111052148).
9) (GlcN)1 (Ino(acyl)-P)1 (Man)3 (EtN)2 (P)2 <=> (GlcN)1 (Ino(acyl)-P)1 (Man)3 (EtN)3 (P)3. Phosphatidylethanolamine + G13044 <=> 1,2-Diacyl-sn-glycerol + G13152 (R12702, EC 2.7.-.-). Catalysed by GPI ethanolamine phosphate transferase 2/3 subunit F: PIG-F; ethanolamine phosphate transferase 2 subunit G: PIG-G (111055323).

## Tetrahydrofolate biosynthesis, GTP => THF (module M00126, partly present)
1) GTP <=> Formamidopyrimidine nucleoside triphosphate. Reaction R00428 (Pu), as in step 1 of module M00842.
2) Formamidopyrimidine nucleoside triphosphate <=> 2,5-Diaminopyrimidine nucleoside triphosphate. Reaction R05046 (Pu), as in step 2 of module M00842.
3) 2,5-Diaminopyrimidine nucleoside triphosphate <=> 2,5-Diamino-6-(5'-triphosphoryl-3',4'-trihydroxy-2'-oxopentyl)-amino-4-oxopyrimidine. Reaction R05048 (Pu), as in step 3 of module M00842.
4) 2,5-Diamino-6-(5'-triphosphoryl-3',4'-trihydroxy-2'-oxopentyl)-amino-4-oxopyrimidine <=> 7,8-Dihydroneopterin 3'-triphosphate. Reaction R04639 (Pu), as in step 4 of module M00842.
5) 7,8-Dihydroneopterin 3'-triphosphate <=> Dihydroneopterin phosphate. Reaction R04638. No gene is listed for this step.
6) Dihydroneopterin phosphate <=> 7,8-Dihydroneopterin. Reaction R04621. No gene is listed for this step.
  Alternative to steps 5-6: 7,8-Dihydroneopterin 3'-triphosphate <=> 7,8-Dihydroneopterin. 7,8-Dihydroneopterin 3'-triphosphate + 3 H2O <=> 7,8-Dihydroneopterin + 3 Orthophosphate (R04620, EC 3.1.3.1). Catalysed by alkaline phosphatase: 111043695, 111045581, 111052817, 111054115, 111057276, 111058397.
7) 7,8-Dihydroneopterin <=> 6-(Hydroxymethyl)-7,8-dihydropterin. Reaction R03504. No gene is listed for this step.
8) 6-(Hydroxymethyl)-7,8-dihydropterin <=> 6-Hydroxymethyl-7,8-dihydropterin diphosphate. Reaction R03503. No gene is listed for this step.
9) From the product of step 7: 6-(Hydroxymethyl)-7,8-dihydropterin <=> Dihydropteroate. Reaction R03066. No gene is listed for this step.
10) From the product of step 8: 6-Hydroxymethyl-7,8-dihydropterin diphosphate <=> Dihydropteroate. Reaction R03067. No gene is listed for this step.
11) Dihydropteroate <=> Dihydrofolate. ATP + Dihydropteroate + L-Glutamate <=> ADP + Orthophosphate + Dihydrofolate (R02237, EC 6.3.2.17). Catalysed by folylpolyglutamate synthase: 111052743.
12) Dihydrofolate <=> Tetrahydrofolate. Tetrahydrofolate + NAD+ <=> Dihydrofolate + NADH + H+ (R00936, EC 1.5.1.3). Catalysed by dihydrofolate reductase: Dhfr (111051898), 111057454. Alternatively: Tetrahydrofolate + NADP+ <=> Dihydrofolate + NADPH + H+ (R00939, EC 1.5.1.3). Catalysed by dihydrofolate reductase: Dhfr, 111057454.

## Methionine salvage pathway (module M00034, partly present)
1) L-Methionine <=> S-Adenosyl-L-methionine. Reaction R00177 (111043307, Sam-S), as in step 1 of module M00035.
2) S-Adenosyl-L-methionine <=> S-Adenosylmethioninamine. S-Adenosyl-L-methionine + H+ <=> S-Adenosylmethioninamine + CO2 (R00178, EC 4.1.1.50). Catalysed by S-adenosylmethionine decarboxylase: SamDC (111064053).
3) S-Adenosylmethioninamine <=> 5'-Methylthioadenosine. S-Adenosylmethioninamine + Putrescine <=> 5'-Methylthioadenosine + Spermidine (R01920, EC 2.5.1.16). Catalysed by spermidine synthase: SpdS (111044612).
4) 5'-Methylthioadenosine <=> 5-Methylthio-D-ribose. Reaction R01401. No gene is listed for this step.
5) 5-Methylthio-D-ribose <=> S-Methyl-5-thio-D-ribose 1-phosphate. Reaction R04143. No gene is listed for this step.
  Alternative to steps 4-5: 5'-Methylthioadenosine <=> S-Methyl-5-thio-D-ribose 1-phosphate. 5'-Methylthioadenosine + Orthophosphate <=> Adenine + S-Methyl-5-thio-D-ribose 1-phosphate (R01402, EC 2.4.2.28). Catalysed by 5'-methylthioadenosine phosphorylase: 111043996.
6) S-Methyl-5-thio-D-ribose 1-phosphate <=> S-Methyl-5-thio-D-ribulose 1-phosphate (R04420, EC 5.3.1.23). Catalysed by methylthioribose-1-phosphate isomerase: 111043393.
7) S-Methyl-5-thio-D-ribulose 1-phosphate <=> 2,3-Diketo-5-methylthiopentyl-1-phosphate. S-Methyl-5-thio-D-ribulose 1-phosphate <=> 2,3-Diketo-5-methylthiopentyl-1-phosphate + H2O (R07392, EC 4.2.1.109). Catalysed by methylthioribulose-1-phosphate dehydratase: 111058021.
8) 2,3-Diketo-5-methylthiopentyl-1-phosphate <=> 2-Hydroxy-3-keto-5-methylthiopentenyl-1-phosphate. Reaction R07393. No gene is listed for this step.
9) 2-Hydroxy-3-keto-5-methylthiopentenyl-1-phosphate <=> 1,2-Dihydroxy-5-(methylthio)pent-1-en-3-one. Reaction R07394. No gene is listed for this step.
10) 1,2-Dihydroxy-5-(methylthio)pent-1-en-3-one <=> 4-Methylthio-2-oxobutanoic acid. 1,2-Dihydroxy-5-(methylthio)pent-1-en-3-one + Oxygen <=> 4-Methylthio-2-oxobutanoic acid + Formate (R07364, EC 1.13.11.54). Catalysed by 1,2-dihydroxy-3-keto-5-methylthiopentene dioxygenase: Adi1 (111053524).
11) 4-Methylthio-2-oxobutanoic acid <=> L-Methionine. 4-Methylthio-2-oxobutanoic acid + L-Glutamate <=> L-Methionine + 2-Oxoglutarate (R07396, EC 2.6.1.5). Catalysed by tyrosine aminotransferase: Tat.

## Photorespiration (module M00532, partly present)
1) D-Ribulose 1,5-bisphosphate <=> 2-Phosphoglycolate + 3-Phospho-D-glycerate. Reaction R03140. No gene is listed for this step.
2) 2-Phosphoglycolate <=> Glycolate. 2-Phosphoglycolate + H2O <=> Glycolate + Orthophosphate (R01334, EC 3.1.3.18). Catalysed by phosphoglycolate phosphatase: 111058053.
3) Glycolate + Oxygen <=> Glyoxylate + Hydrogen peroxide (R00475, EC 1.1.3.15). Catalysed by (S)-2-hydroxy-acid oxidase: Hao (111050870).
4) Hydrogen peroxide => Oxygen. 2 Hydrogen peroxide <=> Oxygen + 2 H2O (R00009, EC 1.11.1.6). Catalysed by catalase: 111052534, 120348960.
5) From the product of step 3: Glyoxylate + L-Glutamate <=> 2-Oxoglutarate + Glycine. Glycine + 2-Oxoglutarate <=> Glyoxylate + L-Glutamate (R00372, EC 2.6.1.44). Catalysed by alanine-glyoxylate transaminase / (R)-3-amino-2-methylpropionate-pyruvate transaminase: 111054011.
  Alternative to step 5: Glyoxylate <=> Glycine. L-Alanine + Glyoxylate <=> Pyruvate + Glycine (R00369, EC 2.6.1.44). Catalysed by alanine-glyoxylate transaminase / (R)-3-amino-2-methylpropionate-pyruvate transaminase: 111054011.
6) Glycine <=> L-Serine. Reaction R00945 (111045950, Shmt), as in step 1 of module M00141.
7) L-Serine + Glyoxylate <=> Hydroxypyruvate + Glycine. Reaction R00588. No gene is listed for this step.
8) Hydroxypyruvate <=> D-Glycerate. D-Glycerate + NAD+ <=> Hydroxypyruvate + NADH + H+ (R01388, EC 1.1.1.81). Catalysed by glyoxylate/hydroxypyruvate reductase: 111053443, 111064054. Alternatively: D-Glycerate + NADP+ <=> Hydroxypyruvate + NADPH + H+ (R01392, EC 1.1.1.79, 1.1.1.81). Catalysed by glyoxylate/hydroxypyruvate reductase: 111053443, 111064054.
9) D-Glycerate <=> 3-Phospho-D-glycerate. Reaction R01514. No gene is listed for this step.
10) From the product of step 7: Glycine <=> Ammonia. Reaction R01221 (111044141, 111059050, 111056461, ppl), as in step 4 of module M00621.

## Heme biosynthesis, plants and bacteria, glutamate => heme (module M00121, partly present)
1) L-Glutamate <=> L-Glutamyl-tRNA(Glu). tRNA(Glu) + L-Glutamate + ATP <=> L-Glutamyl-tRNA(Glu) + Diphosphate + AMP (R05578, EC 6.1.1.17). Catalysed by glutamyl-tRNA synthetase: GluRS-m (111054993); bifunctional glutamyl/prolyl-tRNA synthetase: GluProRS (111052375).
2) L-Glutamyl-tRNA(Glu) <=> (S)-4-Amino-5-oxopentanoate. Reaction R04109. No gene is listed for this step.
3) (S)-4-Amino-5-oxopentanoate <=> 5-Aminolevulinate. Reaction R02272. No gene is listed for this step.
4) 5-Aminolevulinate <=> Porphobilinogen. 2 5-Aminolevulinate <=> Porphobilinogen + 2 H2O (R00036, EC 4.2.1.24). Catalysed by porphobilinogen synthase: 111055394.
5) Porphobilinogen <=> Hydroxymethylbilane. 4 Porphobilinogen + H2O <=> Hydroxymethylbilane + 4 Ammonia (R00084, EC 2.5.1.61). Catalysed by hydroxymethylbilane synthase: l(3)02640 (111050378).
6) Hydroxymethylbilane <=> Uroporphyrinogen III. Reaction R03165. No gene is listed for this step.
7) Uroporphyrinogen III <=> Coproporphyrinogen III. Uroporphyrinogen III <=> Coproporphyrinogen III + 4 CO2 (R03197, EC 4.1.1.37). Catalysed by uroporphyrinogen decarboxylase: Urod (111053597).
8) Coproporphyrinogen III <=> Protoporphyrinogen IX. Coproporphyrinogen III + Oxygen <=> Protoporphyrinogen IX + 2 CO2 + 2 H2O (R03220, EC 1.3.3.3). Catalysed by coproporphyrinogen III oxidase: Coprox (111055341).
9) Protoporphyrinogen IX <=> Protoporphyrin. Protoporphyrinogen IX + 3 Oxygen <=> Protoporphyrin + 3 Hydrogen peroxide (R03222, EC 1.3.3.4). Catalysed by protoporphyrinogen/coproporphyrinogen III oxidase: 111050494, 120350797.
10) Protoporphyrin <=> Heme. Protoporphyrin + Fe2+ <=> Heme + 2 H+ (R00310, EC 4.98.1.1). Catalysed by protoporphyrin/coproporphyrin ferrochelatase: FeCH (111056077).

## Heparan sulfate degradation (module M00078, partly present)
1) Heparan sulfate <=> (GlcA)2 (GlcN)1 (GlcNAc)1 (LIdoA)1 (S)4. Reaction R07811. No gene is listed for this step.
2) (GlcA)2 (GlcN)1 (GlcNAc)1 (LIdoA)1 (S)4 <=> (GlcA)2 (GlcN)1 (GlcNAc)1 (LIdoA)1 (S)3. G13034 + H2O <=> G13035 + Sulfate (R07812, EC 3.1.6.13). Catalysed by iduronate 2-sulfatase: 111046525, 111061142, 120355108, 120355801, 120356024.
3) (GlcA)2 (GlcN)1 (GlcNAc)1 (LIdoA)1 (S)3 <=> (GlcA)2 (GlcN)1 (GlcNAc)1 (S)3. G13035 + H2O <=> G13036 + L-Iduronic acid (R07813, EC 3.2.1.76). Catalysed by L-iduronidase: 111049694.
4) (GlcA)2 (GlcN)1 (GlcNAc)1 (S)3 <=> (GlcA)2 (GlcN)1 (GlcNAc)1 (S)2. G13036 + H2O <=> G13037 + Sulfate (R07814, EC 3.10.1.1). Catalysed by N-sulfoglucosamine sulfohydrolase: Sgsh (111058669).
5) (GlcA)2 (GlcN)1 (GlcNAc)1 (S)2 <=> (GlcA)2 (GlcNAc)2 (S)2. Acetyl-CoA + G13037 <=> CoA + G13038 (R07815, EC 2.3.1.78). Catalysed by heparan-alpha-glucosaminide N-acetyltransferase: 111061962, Hgsnat (111063781).
6) (GlcA)2 (GlcNAc)2 (S)2 <=> (GlcA)2 (GlcNAc)1 (S)2. G13038 + H2O <=> G13039 + N-Acetyl-D-glucosamine (R07816, EC 3.2.1.50). Catalysed by alpha-N-acetylglucosaminidase: Naglu (111059344).
7) (GlcA)2 (GlcNAc)1 (S)2 <=> (GlcA)2 (GlcNAc)1 (S)1. Reaction R07817. No gene is listed for this step.
8) (GlcA)2 (GlcNAc)1 (S)1 <=> (GlcA)1 (GlcNAc)1 (S)1. G13040 + H2O <=> G09660 + D-Glucuronate (R07818, EC 3.2.1.31). Catalysed by beta-glucuronidase: 111049067, 111049544.
9) (GlcA)1 (GlcNAc)1 (S)1 <=> (GlcA)1 (GlcNAc)1. G09660 + H2O <=> G02632 + Sulfate (R07819, EC 3.1.6.14). Catalysed by N-acetylglucosamine-6-sulfatase: 111049407.

## De novo pyrimidine biosynthesis, glutamine (+ PRPP) => UMP (module M00051, partly present)
1) L-Glutamine <=> Carbamoyl phosphate. 2 ATP + L-Glutamine + HCO3- + H2O <=> 2 ADP + Orthophosphate + L-Glutamate + Carbamoyl phosphate (R00575, EC 6.3.5.5). Catalysed by carbamoyl-phosphate synthase / aspartate carbamoyltransferase / dihydroorotase: rudimentary (111048445).
2) Carbamoyl phosphate <=> N-Carbamoyl-L-aspartate. Carbamoyl phosphate + L-Aspartate <=> Orthophosphate + N-Carbamoyl-L-aspartate (R01397, EC 2.1.3.2). Catalysed by carbamoyl-phosphate synthase / aspartate carbamoyltransferase / dihydroorotase: rudimentary.
3) N-Carbamoyl-L-aspartate <=> (S)-Dihydroorotate. (S)-Dihydroorotate + H2O <=> N-Carbamoyl-L-aspartate (R01993, EC 3.5.2.3). Catalysed by dihydroorotase: 111063287; carbamoyl-phosphate synthase / aspartate carbamoyltransferase / dihydroorotase: rudimentary.
4) (S)-Dihydroorotate <=> Orotate. (S)-Dihydroorotate + Quinone <=> Orotate + Hydroquinone (R01868, EC 1.3.5.2). Catalysed by dihydroorotate dehydrogenase: Dhod (111060048), 111062619, 120352254.
5) Orotate + 5-Phospho-alpha-D-ribose 1-diphosphate <=> Orotidine 5'-phosphate. Orotidine 5'-phosphate + Diphosphate <=> Orotate + 5-Phospho-alpha-D-ribose 1-diphosphate (R01870, EC 2.4.2.10). Catalysed by uridine monophosphate synthetase: r-l (111046935).
6) Orotidine 5'-phosphate <=> UMP. Orotidine 5'-phosphate <=> UMP + CO2 (R00965, EC 4.1.1.23). Catalysed by uridine monophosphate synthetase: r-l.

## beta-Oxidation, peroxisome, tri/dihydroxycholestanoyl-CoA => choloyl/chenodeoxycholoyl-CoA (module M00862, partly present)
1) (25S)-3alpha,7alpha,12alpha-Trihydroxy-5beta-cholestan-26-oyl-CoA <=> (24E)-3alpha,7alpha,12alpha-Trihydroxy-5beta-cholest-24-enoyl-CoA. Reaction R08735. No gene is listed for this step.
2) (24E)-3alpha,7alpha,12alpha-Trihydroxy-5beta-cholest-24-enoyl-CoA <=> (24R,25R)-3alpha,7alpha,12alpha,24-Tetrahydroxy-5beta-cholestanoyl-CoA. (24R,25R)-3alpha,7alpha,12alpha,24-Tetrahydroxy-5beta-cholestanoyl-CoA <=> (24E)-3alpha,7alpha,12alpha-Trihydroxy-5beta-cholest-24-enoyl-CoA + H2O (R04813, EC 4.2.1.107). Catalysed by (3R)-3-hydroxyacyl-CoA dehydrogenase / 3a,7a,12a-trihydroxy-5b-cholest-24-enoyl-CoA hydratase / enoyl-CoA hydratase 2: Mfe2.
3) (24R,25R)-3alpha,7alpha,12alpha,24-Tetrahydroxy-5beta-cholestanoyl-CoA <=> 3alpha,7alpha,12alpha-Trihydroxy-5beta-24-oxocholestanoyl-CoA. (24R,25R)-3alpha,7alpha,12alpha,24-Tetrahydroxy-5beta-cholestanoyl-CoA + NAD+ <=> 3alpha,7alpha,12alpha-Trihydroxy-5beta-24-oxocholestanoyl-CoA + NADH + H+ (R04812, EC 1.1.1.-). Catalysed by (3R)-3-hydroxyacyl-CoA dehydrogenase / 3a,7a,12a-trihydroxy-5b-cholest-24-enoyl-CoA hydratase / enoyl-CoA hydratase 2: Mfe2.
4) 3alpha,7alpha,12alpha-Trihydroxy-5beta-24-oxocholestanoyl-CoA <=> Choloyl-CoA. Propanoyl-CoA + Choloyl-CoA <=> CoA + 3alpha,7alpha,12alpha-Trihydroxy-5beta-24-oxocholestanoyl-CoA (R03719, EC 2.3.1.176). Catalysed by sterol carrier protein 2: 111044377, ScpX.
5) New starting compound: (25S)-3alpha,7alpha-Dihydroxy-5beta-cholestanoyl-CoA <=> (24E)-3alpha,7alpha-Dihydroxy-5beta-cholest-24-enoyl-CoA. Reaction R08740. No gene is listed for this step.
6) (24E)-3alpha,7alpha-Dihydroxy-5beta-cholest-24-enoyl-CoA <=> (24R,25R)-3alpha,7alpha,24-Trihydroxy-5beta-cholestanoyl-CoA. (24E)-3alpha,7alpha-Dihydroxy-5beta-cholest-24-enoyl-CoA + H2O <=> (24R,25R)-3alpha,7alpha,24-Trihydroxy-5beta-cholestanoyl-CoA (R04809, EC 4.2.1.107). Catalysed by (3R)-3-hydroxyacyl-CoA dehydrogenase / 3a,7a,12a-trihydroxy-5b-cholest-24-enoyl-CoA hydratase / enoyl-CoA hydratase 2: Mfe2.
7) (24R,25R)-3alpha,7alpha,24-Trihydroxy-5beta-cholestanoyl-CoA <=> 3alpha,7alpha-Dihydroxy-5beta-24-oxocholestanoyl-CoA. (24R,25R)-3alpha,7alpha,24-Trihydroxy-5beta-cholestanoyl-CoA + NAD+ <=> 3alpha,7alpha-Dihydroxy-5beta-24-oxocholestanoyl-CoA + NADH + H+ (R04810, EC 1.1.1.-). Catalysed by (3R)-3-hydroxyacyl-CoA dehydrogenase / 3a,7a,12a-trihydroxy-5b-cholest-24-enoyl-CoA hydratase / enoyl-CoA hydratase 2: Mfe2.
8) 3alpha,7alpha-Dihydroxy-5beta-24-oxocholestanoyl-CoA <=> Chenodeoxycholoyl-CoA. Propanoyl-CoA + Chenodeoxycholoyl-CoA <=> CoA + 3alpha,7alpha-Dihydroxy-5beta-24-oxocholestanoyl-CoA (R04811, EC 2.3.1.176). Catalysed by sterol carrier protein 2: 111044377, ScpX.

## Juvenile hormone biosynthesis, insects, farnesyl-PP => juvenile hormone III (module M01047, partly present)
1) trans,trans-Farnesyl diphosphate <=> (2E,6E)-Farnesol. Reaction R08144. No gene is listed for this step.
2) (2E,6E)-Farnesol <=> 2-trans,6-trans-Farnesal. (2E,6E)-Farnesol + NADP+ <=> 2-trans,6-trans-Farnesal + NADPH + H+ (R03264, EC 1.1.1.216). Catalysed by NADP+-dependent farnesol dehydrogenase: 111054595, 111054803, 111056544, 120353656.
3) 2-trans,6-trans-Farnesal <=> Farnesoic acid. 2-trans,6-trans-Farnesal + NAD+ + H2O <=> Farnesoic acid + NADH + H+ (R08146, EC 1.2.1.3). Catalysed by aldehyde dehydrogenase (NAD+): 111053262, 111063401.
4) Farnesoic acid <=> Methyl farnesoate. Farnesoic acid + S-Adenosyl-L-methionine <=> Methyl farnesoate + S-Adenosyl-L-homocysteine (R08147, EC 2.1.1.325). Catalysed by juvenile hormone-III synthase: jhamt (111043495).
5) Methyl farnesoate <=> Juvenile hormone III. Methyl farnesoate + [Reduced NADPH---hemoprotein reductase] + Oxygen <=> Juvenile hormone III + [Oxidized NADPH---hemoprotein reductase] + H2O (R08148, EC 1.14.14.127). Catalysed by methyl farnesoate epoxidase / farnesoate epoxidase: 111052581.
6) From the product of step 3: Farnesoic acid <=> Juvenile hormone III acid. Farnesoic acid + [Reduced NADPH---hemoprotein reductase] + Oxygen <=> Juvenile hormone III acid + [Oxidized NADPH---hemoprotein reductase] + H2O (R10925, EC 1.14.14.128). Catalysed by methyl farnesoate epoxidase / farnesoate epoxidase: 111052581.
7) Juvenile hormone III acid <=> Juvenile hormone III. Juvenile hormone III acid + S-Adenosyl-L-methionine <=> Juvenile hormone III + S-Adenosyl-L-homocysteine (R08151, EC 2.1.1.325). Catalysed by juvenile hormone-III synthase: jhamt.

## N-glycan biosynthesis, complex type (module M00075, partly present)
1) (GlcNAc)3 (Man)5 (Asn)1 <=> (GlcNAc)3 (Man)3 (Asn)1. G00013 + 2 H2O <=> G00014 + 2 alpha-D-Mannose (R05984, EC 3.2.1.114). Catalysed by alpha-mannosidase II: 111054344.
2) (GlcNAc)3 (Man)3 (Asn)1 <=> (GlcNAc)4 (Man)3 (Asn)1. UDP-N-acetyl-D-glucosamine + G00014 <=> UDP + G00015 (R05985, EC 2.4.1.143). Catalysed by alpha-1,6-mannosyl-glycoprotein beta-1,2-N-acetylglucosaminyltransferase: Mgat2 (111055281).
3) (GlcNAc)4 (Man)3 (Asn)1 <=> (GlcNAc)5 (Man)3 (Asn)1. Reaction R05986. No gene is listed for this step.
4) From the product of step 2: (GlcNAc)4 (Man)3 (Asn)1 <=> (GlcNAc)5 (Man)3 (Asn)1. UDP-N-acetyl-D-glucosamine + G00015 <=> UDP + G00020 (R05987, EC 2.4.1.145). Catalysed by alpha-1,3-mannosylglycoprotein beta-1,4-N-acetylglucosaminyltransferase A/B: Mgat4a (111048409), 111052536, 111062852, 120355868.
5) (GlcNAc)5 (Man)3 (Asn)1 <=> (GlcNAc)6 (Man)3 (Asn)1. Reaction R05991. No gene is listed for this step.
6) (GlcNAc)6 (Man)3 (Asn)1 <=> (GlcNAc)7 (Man)3 (Asn)1. Reaction R05992. No gene is listed for this step.
7) From the product of step 2: (GlcNAc)4 (Man)3 (Asn)1 <=> Core fucose. GDP-L-fucose + G00015 <=> GDP + Core fucose (R05988, EC 2.4.1.68). Catalysed by glycoprotein 6-alpha-L-fucosyltransferase: FucT6 (111060402).
8) Core fucose <=> (Gal)2 (GlcNAc)4 (LFuc)1 (Man)3 (Asn)1. 2 UDP-D-galactose + Core fucose <=> 2 UDP + G00017 (R05989, EC 2.4.1.38). Catalysed by beta-1,4-galactosyltransferase 1: 111053488.
9) (Gal)2 (GlcNAc)4 (LFuc)1 (Man)3 (Asn)1 <=> DS 3. Reaction R05990. No gene is listed for this step.

## Heme biosynthesis, bacteria, glutamyl-tRNA => coproporphyrin III => heme (module M00926, partly present)
1) L-Glutamyl-tRNA(Glu) <=> (S)-4-Amino-5-oxopentanoate. Reaction R04109. No gene is listed for this step.
2) (S)-4-Amino-5-oxopentanoate <=> 5-Aminolevulinate. Reaction R02272. No gene is listed for this step.
3) 5-Aminolevulinate <=> Porphobilinogen. Reaction R00036 (111055394), as in step 4 of module M00121.
4) Porphobilinogen <=> Hydroxymethylbilane. Reaction R00084 (l(3)02640), as in step 5 of module M00121.
5) Hydroxymethylbilane <=> Uroporphyrinogen III. Reaction R03165. No gene is listed for this step.
6) Uroporphyrinogen III <=> Coproporphyrinogen III. Reaction R03197 (Urod), as in step 7 of module M00121.
7) Coproporphyrinogen III <=> Coproporphyrin III. Coproporphyrinogen III + 3 Oxygen <=> Coproporphyrin III + 3 Hydrogen peroxide (R04178, EC 1.3.3.15). Catalysed by protoporphyrinogen/coproporphyrinogen III oxidase: 111050494, 120350797.
8) Coproporphyrin III <=> Fe-coproporphyrin III. Fe-coproporphyrin III + 2 H+ <=> Coproporphyrin III + Fe2+ (R11329, EC 4.99.1.9). Catalysed by protoporphyrin/coproporphyrin ferrochelatase: FeCH.
9) Fe-coproporphyrin III <=> Heme. Reaction R11522. No gene is listed for this step.

## NAD biosynthesis, tryptophan => quinolinate => NAD (module M00912, partly present)
1) L-Tryptophan <=> L-Formylkynurenine. L-Tryptophan + Oxygen <=> L-Formylkynurenine (R00678, EC 1.13.11.11). Catalysed by tryptophan 2,3-dioxygenase: vermilion (111048188).
2) L-Formylkynurenine <=> L-Kynurenine. L-Formylkynurenine + H2O <=> Formate + L-Kynurenine (R01959, EC 3.5.1.9). Catalysed by arylformamidase: 111051633.
3) L-Kynurenine <=> 3-Hydroxy-L-kynurenine. L-Kynurenine + Oxygen + NADPH + H+ <=> 3-Hydroxy-L-kynurenine + NADP+ + H2O (R01960, EC 1.14.13.9). Catalysed by kynurenine 3-monooxygenase: cn (111059443).
4) 3-Hydroxy-L-kynurenine <=> 3-Hydroxyanthranilate. Reaction R02668. No gene is listed for this step.
5) 3-Hydroxyanthranilate <=> 2-Amino-3-carboxymuconate semialdehyde. Reaction R02665. No gene is listed for this step.
6) 2-Amino-3-carboxymuconate semialdehyde <=> Quinolinate. Quinolinate + H2O <=> 2-Amino-3-carboxymuconate semialdehyde (R04293). Non-enzymatic.
7) Quinolinate <=> Nicotinate D-ribonucleotide. Reaction R03348. No gene is listed for this step.
8) Nicotinate D-ribonucleotide <=> Deamino-NAD+. ATP + Nicotinate D-ribonucleotide <=> Diphosphate + Deamino-NAD+ (R03005, EC 2.7.7.1, 2.7.7.18). Catalysed by nicotinamide mononucleotide adenylyltransferase: Nmnat (111051543).
9) Deamino-NAD+ <=> NAD+. ATP + Deamino-NAD+ + L-Glutamine + H2O <=> AMP + Diphosphate + NAD+ + L-Glutamate (R00257, EC 6.3.5.1). Catalysed by NAD+ synthase (glutamine-hydrolysing): Nadsyn (111054897).

## Keratan sulfate degradation (module M00079, partly present)
1) Keratan sulfate <=> (Gal)2 (GlcNAc)2 (S)3. Reaction R07805. No gene is listed for this step.
2) (Gal)2 (GlcNAc)2 (S)3 <=> (Gal)2 (GlcNAc)2 (S)2. Reaction R07806. No gene is listed for this step.
3) (Gal)2 (GlcNAc)2 (S)2 <=> (Gal)1 (GlcNAc)2 (S)2. G01977 + H2O <=> G13073 + D-Galactose (R07807, EC 3.2.1.23). Catalysed by beta-galactosidase: 111045511.
4) (Gal)1 (GlcNAc)2 (S)2 <=> (Gal)1 (GlcNAc)2 (S)1. G13073 + H2O <=> G13074 + Sulfate (R07808, EC 3.1.6.14). Catalysed by N-acetylglucosamine-6-sulfatase: 111049407.
5) (Gal)1 (GlcNAc)2 (S)1 <=> (Gal)1 (GlcNAc)1 (S)1. G13074 + H2O <=> G01391 + N-Acetyl-D-glucosamine (R07809, EC 3.2.1.52). Catalysed by hexosaminidase: 111043556, Hexo1 (111043558), 111044643, 111057146.
  Alternative to steps 4-5: (Gal)1 (GlcNAc)2 (S)2 <=> (Gal)1 (GlcNAc)1 (S)1. G13073 + H2O <=> G01391 + N-Acetyl-D-glucosamine 6-sulfate (R07810, EC 3.2.1.52). Catalysed by hexosaminidase: 111043556, Hexo1, 111044643, 111057146.

## Inositol phosphate metabolism, Ins(1,3,4,5)P4 => Ins(1,3,4)P3 => myo-inositol (module M00131, partly present)
1) 1D-myo-Inositol 1,3,4,5-tetrakisphosphate <=> 1D-myo-Inositol 1,3,4-trisphosphate. 1D-myo-Inositol 1,3,4,5-tetrakisphosphate + H2O <=> 1D-myo-Inositol 1,3,4-trisphosphate + Orthophosphate (R03430, EC 3.1.3.56). Catalysed by inositol polyphosphate 5-phosphatase INPP5A: 5PtaseI (111054438); inositol polyphosphate 5-phosphatase INPP5J/K: 111044469.
2) 1D-myo-Inositol 1,3,4-trisphosphate <=> D-myo-Inositol 3,4-bisphosphate. 1D-myo-Inositol 1,3,4-trisphosphate + H2O <=> D-myo-Inositol 3,4-bisphosphate + Orthophosphate (R03427, EC 3.1.3.57). Catalysed by inositol polyphosphate 1-phosphatase: Ipp (111043305).
3) D-myo-Inositol 3,4-bisphosphate <=> 1D-myo-Inositol 3-phosphate. Reaction R04372. No gene is listed for this step.
4) 1D-myo-Inositol 3-phosphate <=> myo-Inositol. 1D-myo-Inositol 3-phosphate + H2O <=> myo-Inositol + Orthophosphate (R01187, EC 3.1.3.25). Catalysed by myo-inositol-1(or 4)-monophosphatase: 111054901, 111057635, 111062998.

## Catecholamine biosynthesis, tyrosine => dopamine => noradrenaline => adrenaline (module M00042, partly present)
1) L-Tyrosine <=> 3,4-Dihydroxy-L-phenylalanine. Tetrahydrobiopterin + L-Tyrosine + Oxygen <=> 3,4-Dihydroxy-L-phenylalanine + Dihydrobiopterin + H2O (R01815, EC 1.14.16.2). Catalysed by tyrosine 3-monooxygenase: ple (111049383).
2) 3,4-Dihydroxy-L-phenylalanine <=> Dopamine. 3,4-Dihydroxy-L-phenylalanine <=> Dopamine + CO2 (R02080, EC 4.1.1.28). Catalysed by aromatic-L-amino-acid/L-tryptophan decarboxylase: 111046758, 111050012, 120354521.
3) Dopamine <=> L-Noradrenaline. Dopamine + 2 Ascorbate + Oxygen <=> L-Noradrenaline + 2 Monodehydroascorbate + H2O (R02535, EC 1.14.17.1). Catalysed by dopamine beta-monooxygenase: Tbh (111053896).
4) L-Noradrenaline <=> L-Adrenaline. Reaction R02533. No gene is listed for this step.

## Lipoic acid biosynthesis, plants and bacteria, octanoyl-ACP => dihydrolipoyl-E2/H (module M00881, partly present)
1) Octanoyl-[acp] <=> [Lipoyl-carrier protein E2]-N6-octanoyl-L-lysine. Octanoyl-[acp] + Lipoyl-carrier protein E2 <=> [Lipoyl-carrier protein E2]-N6-octanoyl-L-lysine + Acyl-carrier protein (R12427, EC 2.3.1.181). Catalysed by lipoyltransferase 1: Lipt1 (111050157).
2) [Lipoyl-carrier protein E2]-N6-octanoyl-L-lysine <=> Enzyme N6-(dihydrolipoyl)lysine. [Lipoyl-carrier protein E2]-N6-octanoyl-L-lysine + [Fe-S] cluster scaffold protein carrying a [4Fe-4S]2+ cluster + 2 S-Adenosyl-L-methionine + 2 Reduced [2Fe-2S] ferredoxin + 8 H+ <=> Enzyme N6-(dihydrolipoyl)lysine + [Fe-S] cluster scaffold protein + 2 Hydrogen sulfide + 4 Fe2+ + 2 L-Methionine + 2 5'-Deoxyadenosine + 2 Oxidized [2Fe-2S] ferredoxin (R12423, EC 2.8.1.8). Catalysed by lipoyl synthase: 111063955, 120353940, 120355869.
